One subsystem of Lactobacillus ruminis DSM 20403 = NBRC 102161 (Tjmoutinho/Lactobacillus), a genome-scale metabolic model of Ligilactobacillus ruminis DSM 20403 = NBRC 102161: 3 reactions and 5 genes.
The model file names no subsystems; reactions are grouped by the subsystem or pathway that their identifiers have in BiGG, VMH, KEGG or MetaCyc, so a group may be only a fragment of its pathway.

reaction | equation | compartment | EC | gene rule | PMID
ATP:D-fructose-6-phosphate 1-phosphotransferase | ATP + D-fructose-6-phosphate ⇌ ADP + H+ + D-fructose-1,6-bisphosphate | cytosol | 2.7.1.11 | 1423798_._5_._peg_._810 or (1423798_._5_._peg_._1723 or 1423798_._5_._peg_._1837) | -
D-Fructose-1,6-bisphosphate 1-phosphohydrolase | H2O + D-fructose-1,6-bisphosphate → Phosphate + D-fructose-6-phosphate | cytosol | 3.1.3.11 | 1423798_._5_._peg_._2006 | -
D-fructose-1,6-bisphosphate D-glyceraldehyde-3-phosphate-lyase (glycerone-phosphate-forming) | D-fructose-1,6-bisphosphate ⇌ Glycerone-phosphate + Glyceraldehyde3-phosphate | cytosol | 4.1.2.13 | 1423798_._5_._peg_._971 | -

Subsystem: Methane metabolism